lane122s000601_bin.2.o (franciscozorrilla/soil_auxo): genome-scale metabolic model of an organism or community that the file does not name
File lane122s000601_bin.2.o.xml in the GitHub repository franciscozorrilla/soil_auxo.
Description: This model was built with CarveMe version 1.5.1

The model has 1209 reactions, 929 metabolites and 419 genes. Metabolites by compartment: cytosol 629, periplasm 163, extracellular space 137.
The model file names no subsystems; reactions are grouped by the subsystem or pathway that their identifiers have in BiGG, VMH, KEGG or MetaCyc, so a group may be only a fragment of its pathway.

Subsystems (reactions, genes):
- Exchange and demand reactions: 131, 0
- Transport, Inner Membrane: 99, 31
- Glycerophospholipid metabolism: 87, 8
- Nucleotide Salvage Pathway: 87, 36
- Cofactor and Prosthetic Group Biosynthesis: 80, 54
- Transport, Outer Membrane Porin: 70, 2
- Transport: 58, 31
- Alternate Carbon Metabolism: 54, 34
- Membrane Lipid Metabolism: 41, 13
- Cell Envelope Biosynthesis: 40, 19
- Transport, extracellular: 24, 9
- Inorganic Ion Transport and Metabolism: 23, 11
- Transport, Outer Membrane: 17, 11
- Methionine Metabolism: 17, 10
- Arginine and proline metabolism: 16, 10
- Glycolysis / Gluconeogenesis: 16, 24
- Tyrosine, Tryptophan, and Phenylalanine Metabolism: 16, 14
- Threonine and Lysine Metabolism: 15, 12
- Purine and Pyrimidine Biosynthesis: 13, 11
- Histidine metabolism: 13, 9
- Murein Recycling: 12, 7
- Oxidative Phosphorylation: 12, 16
- Amino acids and related molecules: 12, 7
- Valine, leucine, and isoleucine metabolism: 11, 5
- Lipids: 11, 7
- Pentose phosphate pathway: 11, 9
- Glycine and Serine Metabolism: 10, 8
- Folate Metabolism: 10, 9
- Cysteine Metabolism: 9, 12
- Valine, leucine and isoleucine degradation: 9, 7
- Citric Acid Cycle: 7, 10
- Fatty Acid Metabolism: 7, 1
- Alanine and Aspartate Metabolism: 6, 7
- Carbohydrates and related molecules: 6, 4
- Aromatic Compound degradation: 6, 1
- Glutamate metabolism: 6, 8
- Butanoate metabolism: 5, 1
- Nucleotide Metabolism: 5, 3
- Energy Metabolism: 5, 5
- Murein Biosynthesis: 5, 3
- Anaplerotic Reactions: 5, 6
- Fatty Acid Degradation: 4, 2
- Nitrogen metabolism: 4, 3
- Pyruvate metabolism: 4, 2
- Fatty acid synthesis: 4, 3
- NAD Metabolism: 4, 4
- Cofactor and Prosthetic Group Metabolism: 4, 4
- Secondary transporters: 3, 0
- Glycine, serine and threonine metabolism: 3, 3
- Glyoxylate and dicarboxylate metabolism: 3, 1
- Alternate Carbon and Nitrogen source, Amines and Polyamines Metabolism: 3, 0
- Central Metabolism: 3, 5
- Amino Acid Metabolism: 3, 0
- PHAs Metabolism: 2, 0
- Fructose and mannose metabolism: 2, 1
- Carbohydrate Metabolism: 2, 1
- Methylglyoxal Metabolism: 2, 2
- Sulfur metabolism: 2, 1
- ATP-driven transport: 2, 1
- ROS Detoxification: 2, 3
- Cysteine and methionine metabolism: 2, 0
- Membrane bioenergetics: 2, 3
- Other Amino Acid Metabolism: 2, 2
- Riboflavin metabolism: 2, 1
- TCA cycle: 2, 1
- Galactose metabolism: 2, 1
- Xylan Metabolism: 2, 1
- Glucan Metabolism: 2, 1
- Glyoxylate Metabolism: 2, 1
- Glutathione metabolism: 2, 1
- Respiratory chain: 2, 2
- Reactions with no subsystem: 2, 1
- Biomass and maintenance functions: 2, 2
- Vitamins and Cofactor Biosynthesis: 2, 1
- Ubiquinone and other terpenoid-quinone biosynthesis: 1, 1
- Urea cycle and metabolism of amino groups: 1, 0
- Aminosugars metabolism: 1, 0
- Alternate Carbon, Butanediol Metabolism: 1, 1
- Nucleotides: 1, 1
- IMP Biosynthesis: 1, 2
- Glycerolipid metabolism: 1, 2
- Phenylalanine, tyrosine and tryptophan biosynthesis: 1, 1
- Pentose and glucuronate interconversions: 1, 1
- Folate biosynthesis: 1, 1
- Formaldehyde Metabolism: 1, 0
- Iron uptake and metabolism: 1, 0
- One carbon pool by folate: 1, 1
- Membrane Metabolism: 1, 0
- Citrate cycle (TCA cycle): 1, 1
- Fatty acid elongation: 1, 2
- Starch and sucrose metabolism: 1, 0
- Polyprenyl Metabolism: 1, 0
- Inositol phosphate metabolism: 1, 0
- 1 2 Propanediol Catabolism: 1, 1
- Inositol Metabolism: 1, 1
- Nicotinate and nicotinamide metabolism: 1, 1
- Other: 1, 0
- NO3 transport: 1, 0
- Photorespiration/Glyoxylate Degredation: 1, 1
- Vitamin B6 metabolism: 1, 0
- Propanoate metabolism: 1, 1
- Purine metabolism (De novo): 1, 0
- Pyrimidine metabolism: 1, 0
- Raffinose Metabolism: 1, 1
- SUC transport: 1, 0
- Phosphate and sulfur: 1, 0
- Transport of unknown mechanism: 1, 0
- Tryptophan metabolism: 1, 1
- Aminosugar metabolism: 1, 1
- Amino sugar and nucleotide sugar metabolism: 1, 0
- Nucleotides and nucleic acids: 1, 0
- Porphyrin and chlorophyll metabolism: 1, 0

Biomass reaction Biomass reaction: 0.000223 10-Formyltetrahydrofolate + 0.513689 L-Alanine + 0.000223 S-Adenosyl-L-methionine + 0.295792 L-Arginine + 0.241055 L-Asparagine + 0.241055 L-Aspartate + 54.1248 ATP + 0.005205 Calcium + 0.005205 Chloride + 0.000576 Coenzyme A + 0.0001 Co2+ + 0.133508 CTP + 0.000709 Copper + 0.09158 L-Cysteine + 0.026166 DATP + 0.027017 DCTP + 0.027017 DGTP + 0.026166 DTTP + 0.000223 Flavin adenine dinucleotide oxidized + 0.006715 Fe2+ + 0.007808 Iron (Fe3+) + 0.26316 L-Glutamine + 0.26316 L-Glutamate + 0.612638 Glycine + 0.215096 GTP + 48.6015 H2O + 0.094738 L-Histidine + 0.290529 L-Isoleucine + 0.195193 Potassium + 0.450531 L-Leucine + 0.343161 L-Lysine + 0.153686 L-Methionine + 0.008675 Magnesium + 0.000223 5,10-Methylenetetrahydrofolate + 0.000691 Manganese + 0.0001 Menaquinol 8 + 0.001831 Nicotinamide adenine dinucleotide + 0.000447 Nicotinamide adenine dinucleotide phosphate + 0.185265 L-Phenylalanine + 0.221055 L-Proline + 0.000223 Pyridoxal 5'-phosphate + 0.000223 Riboflavin C17H20N4O6 + 0.215792 L-Serine + 0.004338 Sulfate + 0.000223 5,6,7,8-Tetrahydrofolate + 0.000223 Thiamine diphosphate + 0.253687 L-Threonine + 0.056843 L-Tryptophan + 0.137896 L-Tyrosine + 0.1 Undecaprenyl-diphospho-N-acetylmuramoyl-(N-acetylglucosamine)-L-ala-D-glu-meso-2,6-diaminopimeloyl-D-ala-D-ala + 0.144104 UTP + 0.423162 L-Valine + 0.000341 Zinc => 53.95 ADP + 53.95 H+ + 53.9457 Phosphate + 0.773903 Diphosphate